170187.11 (emmamglass/PATHGENN), a genome-scale metabolic model of Streptococcus pneumoniae TIGR4: subsystems with one or two reactions
The model file names no subsystems; reactions are grouped by the subsystem or pathway that their identifiers have in BiGG, VMH, KEGG or MetaCyc, so a group may be only a fragment of its pathway.
Gene identifiers with a prefix, such as spn:SP_2038, appear to be sequence matches in KEGG and can belong to other species.

Ascorbate and aldarate metabolism
- L-Ascorbate + Protein N-pros-phosphohistidine ⇌ L-Ascorbate 6-phosphate + Protein histidine in the cytosol. rxn07486 (EC 2.7.1.69), encoded by spn:SP_2038 or sub:SUB1761 or spn:SP_2037 or spn:SP_2036 or spn:SP_2130 or pih:UB51_09680 or adc:FOC79_05775 or spn:SP_2129.
- H2O + L-Ascorbate 6-phosphate ⇌ 3-keto-L-gulonate-6-phosphate in the cytosol. L-ascorbate 6-phosphate lactonase (EC 3.1.1.-), encoded by spn:SP_2031.

lactose degradation II
- 3-Ketolactose + H2O ⇌ beta-D-Glucose + 3-Keto-beta-D-galactose in the cytosol. 3-Ketolactose Hydrolase (EC 3.2.1.23), encoded by spn:SP_0648 or alus:STSP2_02529 or stv:V470_03170.

Taurine and hypotaurine metabolism
- Acetate + ATP ⇌ Acetylphosphate + ADP in the cytosol. Acetate Kinase (Ec:2.7.2.1) (EC 2.7.2.15), encoded by spn:SP_2044 or achr:C2U31_11105.
- Phosphate + Acetyl-CoA ⇌ CoA + Acetylphosphate in the cytosol. Acetyl-Coa:Phosphate Acetyltransferase (EC 2.3.1.8), encoded by spn:SP_1100 or fop:FNB79_15840.

Glycosphingolipid biosynthesis - ganglio series
- GM2 + H2O ⇌ N-Acetyl-beta-D-galactosamine + GM3 in the cytosol. N-Acetyl-D-galactosaminyl-(N-acetylneuraminyl)-D-galactosyl-D- glucosylceramide N-acetylhexosaminohydrolase (EC 3.2.1.52), encoded by spn:SP_0057 or spn:SP_2141 or vig:BKP57_05100 or fbe:FF125_09250 or sor:SOR_1642.

S-methyl-5'-thioadenosine degradation III
- 5-Methylthioadenosine + H2O + H+ ⇌ 5'-Deoxy-5'-methylthioinosine + NH3 in the cytosol. S-Methyl-5'-Thioadenosine Amidohydrolase (EC 3.5.4.31), encoded by snc:HMPREF0837_11194 or spw:SPCG_1345 or spx:SPG_1296 or spn:SP_1356 or spp:SPP_1375.

trehalose degradation I (low osmolarity)
- H2O + Trehalose 6-phosphate ⇌ beta-D-Glucose 6-phosphate + beta-D-Glucose in the cytosol. R06113 (EC 3.2.1.122, 3.2.1.93), encoded by spn:SP_1883.

pyruvate fermentation to acetate and lactate I
- NAD + CoA + Pyruvate ⇌ NADH + CO2 + Acetyl-CoA in the cytosol. Pyruvate Dehydrogenase (EC 1.2.1.-, 1.2.1.M10, 1.2.4.1), encoded by spn:SP_1161 or spn:SP_1162 or spn:SP_1164 or spn:SP_1163.

superpathway of cytosolic glycolysis (plants), pyruvate dehydrogenase and TCA cycle
- 2-Oxoglutarate + NAD + CoA ⇌ Succinyl-CoA + NADH + CO2 in the cytosol. 2-Oxoglutarate dehydrogenase complex (EC 1.2.1.M9, 1.2.4.2, 1.8.1.4), encoded by spn:SP_1161.

base-degraded thiamine salvage
- NH3 + Toxopyrimidine → (4-amino-2-methylpyrimidin-5-yl)methanaminium + H2O + H+ in the cytosol. 4-amino-5-aminomethyl-2-methylpyrimidine aminohydrolase (EC 3.5.99.2), encoded by spd:SPD_0622 or spn:SP_0722.

Lipoic acid metabolism
- (R)-Lipoic acid + ATP → PPi + Lipoyl-AMP in the cytosol. ATP:lipoate adenylyltransferase (EC 2.7.7.63), encoded by spn:SP_1160.
- Lipoyl-AMP + Apoprotein ⇌ Protein N6-(lipoyl)lysine + AMP + 2 H+ in the cytosol. rxn07585 (EC 2.7.7.63), encoded by spn:SP_1160.

molybdenum cofactor biosynthesis
- Molybdate + 5'-O-{[({[(5aR,8R,9aR)-2-amino-4-oxo-6-sulfanyl-7-sulfido-3,5,5a,8,9a,10-hexahydro-4H-pyrano[3,2-g]pteridin-8-yl]methoxy}phosphinato)oxy]phosphinato}adenosine + H+ ⇌ Mo-molybdopterin + H2O + AMP in the cytosol. Adenylyl-Molybdopterin:Molybdate Molybdate Transferase (Amp-Forming) (EC 2.10.1.1), encoded by aai:AARI_04680 or iva:Isova_2221.

Biosynthesis of unsaturated fatty acids
- 3-Oxostearoyl-CoA + NADPH + H+ ⇌ 3-Hydroxystearoyl-CoA + NADP in the cytosol. rxn07573 (EC 1.1.1.-), encoded by spn:SP_0421 or spn:SP_0793.

Fatty Acid Degradation
- Crotonyl-CoA + H2O ⇌ (S)-3-Hydroxybutyryl-CoA in the cytosol. Probable Enoyl-Coa Hydratase/Isomerase (EC 4.2.1.-, 4.2.1.17, 4.2.1.55), encoded by dex:HWD60_13890.
- 1-Alcohol + NAD ⇌ RCHO + NADH + H+ in the cytosol. primary_alcohol:NAD+ oxidoreductase (EC 1.1.1.1, 1.1.1.71), encoded by std:SPPN_10495 or snx:SPNOXC19020 or spn:SP_1855 or spn:SP_0285 or spn:SP_2026.

beta-Alanine metabolism
- 3-Hydroxypropanoyl-CoA ⇌ Acrylyl-CoA + H2O in the cytosol. 3-Hydroxypropionyl-CoA hydro-lyase (EC 4.2.1.116, 4.2.1.17), encoded by dex:HWD60_13890.

unsaturated, even numbered fatty acid beta-oxidation
- 3-Hydroxybutanoyl-CoA ⇌ H2O + Crotonyl-CoA in the cytosol. Atech2 (EC 4.2.1.119, 4.2.1.17, 4.2.1.55), encoded by dex:HWD60_13890.

Phenylpropanoid biosynthesis
- 5-Hydroxyferuloyl-CoA + S-Adenosyl-L-methionine ⇌ Sinapoyl-CoA + S-Adenosyl-homocysteine + H+ in the cytosol. S-Adenosyl-L-Methionine:Caffeoyl-Coa 3-O-Methyltransferase (EC 2.1.1.104), encoded by bsto:C0V70_03435.
- beta-D-Glucosyl-2-coumarinate + H2O ⇌ 2-Coumarinate + beta-D-Glucose in the cytosol. Beta-D-Glucosyl-2-Coumarinate Glucohydrolase (EC 3.2.1.21), encoded by noa:BKM31_32915 or spn:SP_2021.

Cyanoamino acid metabolism
- H2O + (R)-Prunasin ⇌ Mandelonitrile + ALPHA-D-GLUCOSE in the cytosol. (R)-Prunasin beta-D-glucohydrolase (EC 3.2.1.118), encoded by noa:BKM31_32915 or spn:SP_2021.
- (R)-Prunasin + ALPHA-D-GLUCOSE ⇌ (R)-Amygdalin + H2O in the cytosol. amygdalin beta-glucosidase (EC 3.2.1.117), encoded by noa:BKM31_32915 or spn:SP_2021.

Fluorobenzoate degradation
- 5-Fluoromuconolactone + H2O ⇌ F- + 2 H+ + Maleylacetate in the cytosol. 5-fluoromuconolactone lactonohydrolase (EC 3.1.1.45), encoded by llu:AKJ09_01258.
- 4-Fluoromuconolactone + H2O ⇌ 2 H+ + F- + Maleylacetate in the cytosol. 4-fluoromuconolactone lactonohydrolase (EC 3.1.1.45), encoded by llu:AKJ09_01258.

Toluene degradation
- 2-Chloro-5-methyl-cis-dienelactone + H2O ⇌ 2-Chloro-5-methylmaleylacetate + H+ in the cytosol. Dienelactone Hydrolase (EC 3.1.1.45), encoded by llu:AKJ09_01258.
- 3-Chloro-2-methylmaleylacetate + H+ → 3-Chloro-2-methyldienelactone + H2O in the cytosol. Dienelactone Hydrolase (EC 3.1.1.45), encoded by llu:AKJ09_01258.

Retinol metabolism
- Retinol + NAD ⇌ Retinal + NADH + H+ in the cytosol. Retinol Dehydrogenase (EC 1.1.1.1, 1.1.1.105), encoded by anp:FK178_02555 or std:SPPN_10495 or spn:SP_1855 or spn:SP_0285.

Biotin metabolism
- BIOT + ATP → Biotinyl-5-AMP + PPi in the cytosol. Biotin:CoA ligase (AMP-forming) (EC 6.2.1.11, 6.3.4.10, 6.3.4.11), encoded by wci:WS105_0555 or spn:SP_1900.
- Apo-[carboxylase] + Biotinyl-5-AMP ⇌ Holo-[carboxylase] + AMP + 2 H+ in the cytosol. Biotinyl-5'-AMP:apo-[carboxylase] ligase (AMP-forming) (EC 6.3.4.10, 6.3.4.11, 6.3.4.15), encoded by wci:WS105_0555 or spn:SP_1900.

Aminoacyl-tRNA biosynthesis
- Glu-tRNA(Gln) + H2O + ATP + L-Glutamine ⇌ Gln-tRNA(Gln) + ADP + Phosphate + L-Glutamate + H+ in the cytosol. Glu-Trna(Gln):L-Glutamine Amido-Ligase(Adp-Forming) (EC 6.3.5.7), encoded by spn:SP_0436 or spn:SP_0437 or ere:EUBREC_1168 or ert:EUR_22340 or spn:SP_0438 or era:ERE_19120.
- Asn-tRNA(Asn) + ADP + Phosphate + L-Glutamate + 2 H+ ⇌ Asp-tRNA(Asn) + H2O + ATP + L-Glutamine in the cytosol. Asp-tRNA(Asn):L-glutamine amido-ligase (ADP-forming) (EC 6.3.5.6), encoded by spn:SP_0436 or spn:SP_0437 or ere:EUBREC_1168 or ert:EUR_22340 or spn:SP_0438 or era:ERE_19120.

glycerol degradation V
- Glycerone + Phosphoenolpyruvate → Pyruvate + Glycerone-phosphate in the cytosol. Phosphoenolpyruvate:glycerone phosphotransferase (EC 2.7.1.121), encoded by spn:SP_1173 or mpro:BJP34_00205 or labt:FIU93_29430 or cai:Caci_1098.

Tyrosine metabolism
- 3,4-Dihydroxymandelaldehyde + NADH + H+ ⇌ 3,4-Dihydroxyphenylethyleneglycol + NAD in the cytosol. 3,4-Dihydroxyphenylglycolaldehyde Reductase (EC 1.1.1.1), encoded by std:SPPN_10495 or snx:SPNOXC19020 or spn:SP_1855 or spn:SP_0285 or spn:SP_2026.
- 2 p-hydroxyphenylpyruvate + O2 → 2 4-Hydroxyphenylacetate + 2 CO2 in the cytosol. 4-Hydroxyphenylpyruvate:oxygen oxidoreductase (decarboxylating) (EC 1.2.3.13), no gene assigned.

superpathway of seleno-compound metabolism
- O-Acetyl-L-serine + Selenide ⇌ Selenocysteine + Acetate in the cytosol. O3-Acetyl-L-serine acetate-lyase (adding hydrogen sulfide) (EC 2.5.1.47), encoded by spn:SP_2210.

Biosynthesis of ansamycins
- Aminofructose 6-phosphate + ribose-5-phosphate ⇌ Iminoerythrose 4-phosphate + Sedoheptulose7-phosphate in the cytosol. 1-deoxy-1-imino-D-erythrose 4-phosphate synthase (EC 2.2.1.1), encoded by spn:SP_2127 or spn:SP_2128 or spn:SP_1615 or spn:SP_2030 or apv:Apar_0129.

Carbon fixation in photosynthetic organisms
- D-fructose-6-phosphate + Glyceraldehyde3-phosphate ⇌ D-Erythrose4-phosphate + D-Xylulose5-phosphate in the cytosol. Transketolase, Putative (EC 2.2.1.1), encoded by spn:SP_2127 or spn:SP_2128 or spn:SP_1615 or spn:SP_2030 or apv:Apar_0129.
- Glycerone-phosphate + D-Erythrose4-phosphate ⇌ Sedoheptulose 1,7-bisphosphate in the cytosol. Sedoheptulose 1,7-Bisphosphate D-Glyceraldehyde-3-Phosphate-Lyase (EC 4.1.2.-, 4.1.2.13), encoded by spn:SP_0605.

Tryptophan metabolism
- o-Aminomuconate + H2O → NH3 + 4-Oxalocrotonate in the cytosol. 2-Aminomuconate Aminohydrolase (EC 3.5.99.5), encoded by mmai:sS8_3505.
- Indole-3-acetamide + H2O → Indoleacetate + NH3 in the cytosol. Indole Acetamide Hydrolase (EC 3.5.1.4), encoded by fbt:D770_25305 or vei:Veis_0353 or lagg:B0E33_10030.

Polyketide sugar unit biosynthesis
- dTDP-3-amino-3,4,6-trideoxy-alpha-D-glucose + 2 S-Adenosyl-L-methionine → dTDP-alpha-D-desosamine + 2 S-Adenosyl-homocysteine + 2 H+ in the cytosol. S-Adenosyl-L-Methionine:Dtdp-3-Amino-3,4,6-Trideoxy-Alpha-D-Glucopyranose 3-N,N-Dimethyltransferase (EC 2.1.1.234), encoded by sen:SACE_0718.

Styrene degradation
- Acrylamide + H2O → Acrylate + NH3 in the cytosol. Acrylamidase (EC 3.5.1.4), encoded by fbt:D770_25305 or vei:Veis_0353 or lagg:B0E33_10030.
- 3-Vinylcatechol + O2 → 2-Hydroxy-6-oxoocta-2,4,7-trienoate + H+ in the cytosol. rxn03704 (EC 1.13.11.2), encoded by spn:SP_0073.

Penicillin and cephalosporin biosynthesis
- Cephalosporin C + H2O ⇌ Deacetylcephalosporin C + Acetate + H+ in the cytosol. Cephalosporin-C acetylhdrolase (EC 3.1.1.41), encoded by spn:SP_1695.

N-Glycan biosynthesis
- Dolichyl phosphate + H+ + GDP-mannose ⇌ Dolichyl phosphate D-mannose + GDP in the cytosol. GDPmannose:dolichyl-phosphate O-beta-D-mannosyltransferase (EC 2.4.1.83), encoded by teu:TEU_03795 or mag:amb1082.

Arachidonic acid metabolism
- 15(S)-HPETE + 2 GSH → 15(S)-HETE + H2O + Oxidized glutathione in the cytosol. Glutathione: 15-HPETE oxidoreductase (EC 1.11.1.9), encoded by cjt:EG359_03770 or hyz:AXW84_14840 or spn:SP_0313.
- 5(S)-HPETE + 2 GSH → 5-HETE + H2O + Oxidized glutathione in the cytosol. Glutathione: 5-HPETE oxidoreductase (EC 1.11.1.9), encoded by cjt:EG359_03770 or hyz:AXW84_14840 or spn:SP_0313.

Biosynthesis of vancomycin group antibiotics
- (S)-4-Hydroxymandelate + FMN ⇌ 4-Hydroxybenzoylformate + FMNH2 in the cytosol. rxn04482, encoded by mrm:A7982_09601.

Lipopolysaccharide biosynthesis
- KDO + CTP → CMP-KDO + PPi + H+ in the cytosol. CTP:3-deoxy-D-manno-octulosonate cytidylyltransferase (EC 2.7.7.38), encoded by lyj:FKV23_08795.
- UDP-2,3-bis(3-hydroxytetradecanoyl)glucosamine + Lipid X ⇌ Lipid A disaccharide + UDP in the cytosol. Udp-2,3-Bis(3-Hydroxytetradecanoyl)Glucosamine:2,3-Bis-(3-Hydroxytetradecanoyl)-Alpha-D-Glucosaminyl-1-Phosphate 2,3-Bis(3-Hydroxytetradecanoyl)-Glucosaminyltransferase (EC 2.4.1.182), encoded by bacc:BRDCF_p905.

Synthesis and degradation of ketone bodies
- Acetoacetyl-CoA + H2O + Acetyl-CoA → HMG-CoA + CoA + H+ in the cytosol. Hydroxymethylglutaryl Coa Synthase, Mitochondrial (EC 2.3.3.10, 4.1.3.5), encoded by spn:SP_1727.

Steroid hormone biosynthesis
- Estrone 3-sulfate + H2O → Estrone + Sulfate + H+ in the cytosol. Estrone 3-sulfate sulfohydrolase (EC 3.1.6.1, 3.1.6.2), encoded by vir:X953_15095.

Butanoate metabolism
- H+ + (2S)-2-hydroxy-2-methyl-3-oxobutanoate → (-)-acetoin + CO2 in the cytosol. (S)-2-Hydroxy-2-Methyl-3-Oxobutanoate Carboxy-Lyase (EC 4.1.1.5), encoded by spn:SP_1392.
- Butanal + NAD + CoA ⇌ Butyryl-CoA + NADH + H+ in the cytosol. butanal dehydrogenase (EC 1.2.1.10, 1.2.1.57, 1.2.1.87), encoded by spn:SP_2026.

cyanate degradation
- H+ + H2CO3 ⇌ H2O + CO2 in the cytosol. Carbonic acid hydro-lyase (EC 4.2.1.1), encoded by spn:SP_0024.

poly(ribitol phosphate) wall teichoic acid biosynthesis I (B. subtilis)
- Undecaprenyl diphospho N-acetyl-glucosamine + UDP-N-acetyl-D-mannosamine ⇌ N-Acetyl-beta-D-mannosaminyl-1,4-N-acetyl-D- glucosaminyldiphosphoundecaprenol + UDP in the cytosol. Udp-N-Acetyl-D-Mannosamine:N-Acetyl-Beta-D-Glucosaminyldiphosphoundecaprenol Beta-1,4-N-Acetylmannosaminyltransferase (EC 2.4.1.187), no gene assigned.

nitrate reduction I (denitrification)
- Nitrite [extracellular] + Nitrate [extracellular] ⇌ Nitrite [cytosol] + Nitrate [cytosol]. Trans-Rxn0-239.Cp, no gene assigned.

L-lysine biosynthesis I
- Pyruvate + L-Aspartate4-semialdehyde → Dihydrodipicolinate + 2 H2O + H+ in the cytosol. L-Aspartate-4-Semialdehyde Hydro-Lyase (Adding Pyruvate And Cyclizing) (EC 4.2.1.52), no gene assigned.

Bisphenol degradation
- 4-Hydroxyphenylacetate + H2O ⇌ Acetate + Quinol in the cytosol. aryl-ester hydrolase (EC 3.1.1.-, 3.1.1.2), no gene assigned.

iron reduction and absorption
- 2 Fe2+ [extracellular] ⇌ 2 Fe2+ [cytosol]. RXN-9458.ce, no gene assigned.

L-methionine biosynthesis IV (archaea)
- 2 Reduced-ferredoxins + 3 H+ + H2S + L-Aspartate4-semialdehyde ⇌ 2 Oxidized-ferredoxins + H2O + Homocysteine in the cytosol. rxn41427_c (EC 2.8.1.m), no gene assigned.

capsaicin biosynthesis
- Isobutyryl-CoA + 3 H2O + H+ + 2 Malonyl-acyl-carrierprotein- ⇌ (E)-8-methyl-6-nonenoate + 4 O2 + CoA + 2 ACP in the cytosol. RXN-8926, no gene assigned.
- 9 NADPH + 8 H+ + Isobutyryl-CoA + 2 Malonyl-acyl-carrierprotein- ⇌ 5 H2O + 9 NADP + CoA + 2 ACP + (E)-8-methyl-6-nonenoate in the cytosol. rxn41088_c, no gene assigned.

enterobacterial common antigen biosynthesis
- UDP-N-acetylglucosamine + Undecaprenylphosphate ⇌ UMP + Undecaprenyl diphospho N-acetyl-glucosamine in the cytosol. Udp-N-Acetyl-D-Glucosamine:Undecaprenyl-Phosphate N-Acetyl-D-Glucosamine Phosphotransferase (EC 2.7.8.33), no gene assigned.

rubber biosynthesis
- Isopentenyldiphosphate + Farnesyldiphosphate → trans,trans,cis-Geranylgeranyl diphosphate + PPi + H+ in the cytosol. Farnesyl Diphosphate:Isopentenyl Diphosphate Farnesyl Cistransferase (EC 2.5.1.-), no gene assigned.

4-aminophenol degradation
- H2O + H+ + p-Aminophenol ⇌ NH3 + Quinol in the cytosol. benzene-1,4-diol synthase (EC 3.5.4.-), no gene assigned.

assimilatory sulfate reduction II
- 3 H2O + H2S + 6 Oxidized-ferredoxins ⇌ 6 H+ + Sulfite + 6 Reduced-ferredoxins in the cytosol. SULFITE-REDUCTASE-FERREDOXIN-RXN (EC 1.8.7.1), no gene assigned.

archaetidylserine and archaetidylethanolamine biosynthesis
- (2S)-2,3-bis{[(3R,7R,11R)-3,7,11,15-tetramethylhexadecyl]oxy}propyl phosphate + 16 Oxidized-ferredoxins ⇌ 2,3-Bis-O-(geranylgeranyl)glycerol 1-phosphate + 16 H+ + 16 Reduced-ferredoxins in the cytosol. rxn45744_c, no gene assigned.
- 8 NAD(P)+ + (2S)-2,3-bis{[(3R,7R,11R)-3,7,11,15-tetramethylhexadecyl]oxy}propyl phosphate ⇌ 8 H+ + 2,3-Bis-O-(geranylgeranyl)glycerol 1-phosphate + 8 NADH-P-OR-NOP in the cytosol. rxn46348_c (EC 1.3.1.101), no gene assigned.

nitrite-dependent anaerobic methane oxidation
- 2 NO ⇌ N2 + O2 in the cytosol. R09996, no gene assigned.

hydrogen production I
- NAD + 2 H2 + 2 Oxidized-ferredoxins ⇌ NADH + 3 H+ + 2 Reduced-ferredoxins in the cytosol. bifurcating [FeFe] hydrogenase (EC 1.12.1.4), no gene assigned.

1,3-propanediol biosynthesis (engineered)
- D-Glucose [extracellular] + H+ [extracellular] ⇌ D-Glucose [cytosol] + H+ [cytosol]. D-glucose transport in via proton symport, no gene assigned.